One subsystem of SRR9205712.asm1 (Gibbons-Lab/2021_microbiome_course_data), a genome-scale metabolic model of an organism or community that the file does not name: 8 reactions and 2 genes.
The model file names no subsystems; reactions are grouped by the subsystem or pathway that their identifiers have in BiGG, VMH, KEGG or MetaCyc, so a group may be only a fragment of its pathway.

- Choline sulfate + H2O => Choline + H+ + Sulfate in the cytosol. CHOLINE-SULFATASE-RXN (EC 3.1.6.6), encoded by k141_112_228.
- L-Carnitine + Nicotinamide adenine dinucleotide => 3 dehydrocarnitine + H+ + Nicotinamide adenine dinucleotide - reduced in the cytosol. Carnitine 3 dehydrogenase, no gene assigned.
- 3 dehydrocarnitine + Succinyl-CoA => 3 dehydrocarnitine coenzyme A + Succinate in the cytosol. 3 oxoacid CoA transferase  Succinyl CoA dehydrocarnitine, no gene assigned.
- Coenzyme A + 3 dehydrocarnitine coenzyme A <=> Acetyl-CoA + Glycine betaine coenzyme A in the cytosol. Glycine betaine CoA C acetyltransferase, no gene assigned.
- Glycine betaine coenzyme A + H2O => Coenzyme A + Glycine betaine + H+ in the cytosol. Glycine betaine CoA thioesterase, no gene assigned.
- Glycine betaine + H2O + O2 => N,N-Dimethylglycine + Formaldehyde + Hydrogen peroxide in the cytosol. Glycine betaine demethylase, no gene assigned.
- N,N-Dimethylglycine + H2O + Nicotinamide adenine dinucleotide <=> Formaldehyde + H+ + Nicotinamide adenine dinucleotide - reduced + Sarcosine in the cytosol. Dimethylglycine dehydrogenase, no gene assigned.
- O2 + Sarcosine + 5,6,7,8-Tetrahydrofolate => Glycine + Hydrogen peroxide + 5,10-Methylenetetrahydrofolate in the cytosol. Sarcosine oxidase  tetrahydrofolate dependent, encoded by k141_35_227.

Subsystem: Alternate Carbon and Nitrogen source, Amines and Polyamines Metabolism